AGORA2 Barnesiella intestinihominis YIT 11860: Drug metabolism
Organism: Barnesiella intestinihominis YIT 11860
8 reactions and 3 genes.

1. Alkaline Phosphatase (Fostamatinib) (ALKP_R788)
   O2 + R788 (Fostamatinib) → CO2 + H+ + phosphate + R406  (cytosol)
   Genes: 742726.3.2410.peg

2. Glycerone Phosphate Phosphohydrolase (Fostamatinib), periplasmatic (ALKP_R788epp)
   O2 [periplasm] + R788 (Fostamatinib) [periplasm] → CO2 [periplasm] + H+ [cytosol] + phosphate [cytosol] + R406 [periplasm]

3. Cytidine Deaminase (Gemcitabine) (DFDCYTDD)
   Gemcitabine + H2O + H+ → 2,2-Difluorodeoxyuridine + Ammonium  (cytosol)
   Genes: 742726.3.869.peg

4. B-Galactosidase (Lactulose), Extracellular, periplasmatic (GALASE_LACTLepp)
   H2O + Lactulose → D-Fructose + D-Galactose  (periplasm)

5. Glycocholate hydrolysis by bile salt hydrolase (EC 3.5.1.24), periplasmatic (GCHOLBHSepp)
   glycocholate + H2O → Cholate + Glycine + H+  (periplasm)

6. H+/K+ Gastric/Non-Gastric P-ATPase And ABC ATPase, periplasmatic (HKtpp), EC 3.6.3.10, 3.6.3.12
   ATP [cytosol] + H2O [cytosol] + potassium [periplasm] → ADP [cytosol] + H+ [periplasm] + potassium [cytosol] + phosphate [cytosol]

7. Pyrimidine-Nucleoside Phosphorylase (Brivudine) (PYNP_BRV)
   2 Brivudine + O2 + 2 phosphate → 2 (E)-5-(2-Bromovinyl)Uracil + 2 alpha-D-Ribose 1-phosphate  (cytosol)
   Genes: 742726.3.659_17.peg

8. Pyrimidine-Nucleoside Phosphorylase (Sorivudine) (PYNP_SRV)
   phosphate + Sorivudine → (E)-5-(2-Bromovinyl)Uracil + alpha-D-Ribose 1-phosphate  (cytosol)
   Genes: 742726.3.659_17.peg